One subsystem of v4.1.2 (Halion1/dFBA-Y.lipo), a genome-scale metabolic model of Yarrowia lipolytica: 22 reactions and 11 genes.

- (2S)-2-isopropyl-3-oxosuccinate + H+ -> 4-methyl-2-oxopentanoate + CO2 in the mitochondrion. 2-oxo-4-methyl-3-carboxypentanoate decarboxylation (EC 2.6.1.42), encoded by YALI0D01265g. Reaction included due to orthology and bidirectional BLAST with S. cerevisiae gene, added by getModelFromHomology
- 2-oxoglutarate + L-leucine <-> 4-methyl-2-oxopentanoate + L-glutamate in the mitochondrion. leucine transaminase (EC 2.6.1.42), encoded by YALI0D01265g. PMID 8798704. Reaction included due to orthology and bidirectional BLAST with S. cerevisiae gene, added by getModelFromHomology
- 2-oxoglutarate + L-isoleucine <-> (S)-3-methyl-2-oxopentanoate + L-glutamate in the mitochondrion. isoleucine transaminase (EC 2.6.1.42), encoded by YALI0D01265g. PMID 8798704. Reaction included due to orthology and bidirectional BLAST with S. cerevisiae gene, added by getModelFromHomology
- 2-oxoglutarate + L-valine <-> 3-methyl-2-oxobutanoate + L-glutamate in the mitochondrion. valine transaminase, mitochondiral (EC 2.6.1.42), encoded by YALI0D01265g. PMID 9748245. Reaction included due to orthology and bidirectional BLAST with S. cerevisiae gene, added by getModelFromHomology
- 3-methyl-2-oxobutanoate + acetyl-CoA + H2O -> CoA + H+ + 2-isopropylmalate in the mitochondrion. 2-isopropylmalate synthase (EC 2.3.3.13), encoded by YALI0B07447g. PMID 6090272. Reaction included due to bidirectional BLAST with S. cerevisiae gene, added by getModelFromHomology
- (2R,3S)-3-isopropylmalate <-> 2-isopropylmaleic acid + H2O in the cytoplasm. 3-isopropylmalate dehydratase (EC 4.2.1.33), encoded by YALI0B01364g. PMID 3071717. Reaction included due to orthology and bidirectional BLAST with S. cerevisiae gene, added by getModelFromHomology
- 2-isopropylmaleic acid + H2O <-> 2-isopropylmalate in the cytoplasm. 2-isopropylmalate hydratase (EC 4.2.1.33), encoded by YALI0B01364g. PMID 3071717. Reaction included due to orthology and bidirectional BLAST with S. cerevisiae gene, added by getModelFromHomology
- (2R,3S)-3-isopropylmalate + NAD -> (2S)-2-isopropyl-3-oxosuccinate + H+ + NADH in the cytoplasm. 3-isopropylmalate dehydrogenase (EC 1.1.1.85), encoded by YALI0C00407g. PMID 6297759. Identified by MENECO to produce biomass components
- (2S)-2-isopropyl-3-oxosuccinate + H+ -> 4-methyl-2-oxopentanoate + CO2 in the cytoplasm. 2-oxo-4-methyl-3-carboxypentanoate decarboxylation (EC 2.6.1.42), encoded by YALI0F19910g. Reaction included due to orthology and bidirectional BLAST with S. cerevisiae gene, added by getModelFromHomology
- 2-oxoglutarate + L-leucine <-> 4-methyl-2-oxopentanoate + L-glutamate in the cytoplasm. leucine transaminase (EC 2.6.1.42), encoded by YALI0F19910g. PMID 9748245. Reaction included due to orthology and bidirectional BLAST with S. cerevisiae gene, added by getModelFromHomology
- 2-oxoglutarate + L-isoleucine <-> (S)-3-methyl-2-oxopentanoate + L-glutamate in the cytoplasm. isoleucine transaminase (EC 2.6.1.42), encoded by YALI0F19910g. PMID 8798704. Reaction included due to orthology and bidirectional BLAST with S. cerevisiae gene, added by getModelFromHomology
- 2-oxoglutarate + L-valine <-> 3-methyl-2-oxobutanoate + L-glutamate in the cytoplasm. valine transaminase (EC 2.6.1.42), encoded by YALI0F19910g. PMID 9748245. Reaction included due to orthology and bidirectional BLAST with S. cerevisiae gene, added by getModelFromHomology
- 3-methyl-2-oxobutanoate + acetyl-CoA + H2O -> 2-isopropylmalate + CoA + H+ in the cytoplasm. 2-isopropylmalate synthase (EC 2.3.3.13), encoded by YALI0B07447g. PMID 6090272. Reaction included due to bidirectional BLAST with S. cerevisiae gene, added by getModelFromHomology
- H+ + 2 pyruvate -> 2-acetyllactic acid + CO2 in the mitochondrion. acetolactate synthase (EC 2.2.1.6), encoded by YALI0C00253g or (YALI0C09636g and YALI0C00253g). PMID 8972574. Reaction included due to orthology and bidirectional BLAST with S. cerevisiae gene, added by getModelFromHomology, manual curated grRules
- 2-acetyllactic acid + H+ + NADPH -> (R)-2,3-dihydroxy-3-methylbutanoate + NADP(+) in the mitochondrion. acetohydroxy acid isomeroreductase (EC 1.1.1.86), encoded by YALI0D03135g. PMID 8972574. Reaction included due to orthology and bidirectional BLAST with S. cerevisiae gene, added by getModelFromHomology
- (R)-2,3-dihydroxy-3-methylbutanoate -> 3-methyl-2-oxobutanoate + H2O in the mitochondrion. dihydroxy-acid dehydratase (2,3-dihydroxy-3-methylbutanoate) (EC 4.2.1.9), encoded by YALI0C23408g. PMID 14576278. Reaction included due to orthology and bidirectional BLAST with S. cerevisiae gene, added by getModelFromHomology
- L-serine -> ammonium + pyruvate in the cytoplasm. L-serine deaminase (EC 4.3.1.17, 4.3.1.19), encoded by YALI0E10307g. PMID 2194168. Reaction included due to bidirectional BLAST with S. cerevisiae gene, added by getModelFromHomology
- L-threonine -> 2-oxobutanoate + ammonium in the cytoplasm. L-threonine deaminase (EC 4.3.1.17, 4.3.1.19), encoded by YALI0E10307g. PMID 1628804. Reaction included due to bidirectional BLAST with S. cerevisiae gene, added by getModelFromHomology
- L-threonine -> 2-oxobutanoate + ammonium in the mitochondrion. L-threonine deaminase (EC 4.3.1.19), encoded by YALI0D02497g. PMID 3289762. Reaction included due to orthology and bidirectional BLAST with S. cerevisiae gene, added by getModelFromHomology
- 2-oxobutanoate + H+ + pyruvate -> (S)-2-acetyl-2-hydroxybutanoate + CO2 in the mitochondrion. 2-aceto-2-hydroxybutanoate synthase (EC 2.2.1.6), encoded by YALI0C00253g or (YALI0C09636g and YALI0C00253g). PMID 8972574. Reaction included due to orthology and bidirectional BLAST with S. cerevisiae gene, added by getModelFromHomology, manual curated grRules
- (S)-2-acetyl-2-hydroxybutanoate + H+ + NADPH -> (2R,3R)-2,3-dihydroxy-3-methylpentanoate + NADP(+) in the mitochondrion. ketol-acid reductoisomerase (2-aceto-2-hydroxybutanoate) (EC 1.1.1.86), encoded by YALI0D03135g. PMID 3027658. Reaction included due to orthology and bidirectional BLAST with S. cerevisiae gene, added by getModelFromHomology
- (2R,3R)-2,3-dihydroxy-3-methylpentanoate -> (S)-3-methyl-2-oxopentanoate + H2O in the mitochondrion. dihydroxy-acid dehydratase (2,3-dihydroxy-3-methylpentanoate) (EC 4.2.1.9), encoded by YALI0C23408g. PMID 14576278. Reaction included due to orthology and bidirectional BLAST with S. cerevisiae gene, added by getModelFromHomology

Genes: YALI0C00253g, YALI0C09636g, YALI0B01364g, YALI0B07447g, YALI0F19910g, YALI0D01265g, YALI0C00407g, YALI0D03135g, YALI0C23408g, YALI0E10307g, YALI0D02497g

Subsystem: Valine, leucine and isoleucine biosynthesis